Pathway: Monobactam biosynthesis - Streptococcus suis BM407 (serotype 2)
KEGG pathway ssb00261
Organism: Streptococcus suis BM407 (serotype 2) (Prokaryotes > Bacteria > Bacilli > Streptococcus)
Projected from a reference pathway through KEGG orthologs, so not all of it need apply to this organism.
Only part of this genome's gene assignments is listed here.
Class: Metabolism > Biosynthesis of other secondary metabolites

Monobactams are beta-lactam antibiotics containing a monocyclic beta-lactam nucleus, which is structurally different from penicillin and cephalosporin core structures with another fused ring. This diagram shows biosynthesis of nocardicin A, a naturally occurring monobactam, via the pentapeptide formed by condensation of L-4-hydroxyphenylglycine (L-pHPG), L-arginine and L-serine. Other naturally occurring monobactams are also shown but the biosynthetic pathway is not yet fully characterized. Sulfazecin and other 3-aminomonobactamic acid derivatives are derived from serine or threonine, and tabtoxinine-beta-lactam is a phytotoxin. Aztreonam, a synthetic monobactam originally isolated as SQ 26,180 from Chromobacterium violaceum, is the first clinically used monobactam.

## Reactions
  L-Aspartate => 4-Phospho-L-aspartate. ATP + L-Aspartate <=> ADP + 4-Phospho-L-aspartate (R00480, EC 2.7.2.4). Catalysed by aspartate kinase: SSUBM407_1684.
  Pyruvate + L-Aspartate 4-semialdehyde => (2S,4S)-4-Hydroxy-2,3,4,5-tetrahydrodipicolinate. L-Aspartate 4-semialdehyde + Pyruvate <=> (2S,4S)-4-Hydroxy-2,3,4,5-tetrahydrodipicolinate + H2O (R10147, EC 4.3.3.7). Catalysed by 4-hydroxy-tetrahydrodipicolinate synthase: dapA (SSUBM407_1159).
  (2S,4S)-4-Hydroxy-2,3,4,5-tetrahydrodipicolinate => 2,3,4,5-Tetrahydrodipicolinate. 2,3,4,5-Tetrahydrodipicolinate + NAD+ + H2O <=> (2S,4S)-4-Hydroxy-2,3,4,5-tetrahydrodipicolinate + NADH + H+ (R04198, EC 1.17.1.8). Catalysed by 4-hydroxy-tetrahydrodipicolinate reductase: dapB (SSUBM407_1064).
  (2S,4S)-4-Hydroxy-2,3,4,5-tetrahydrodipicolinate => 2,3,4,5-Tetrahydrodipicolinate. 2,3,4,5-Tetrahydrodipicolinate + NADP+ + H2O <=> (2S,4S)-4-Hydroxy-2,3,4,5-tetrahydrodipicolinate + NADPH + H+ (R04199, EC 1.17.1.8). Catalysed by 4-hydroxy-tetrahydrodipicolinate reductase: dapB.

## Other genes on the map
  asd (SSUBM407_1160): aspartate-semialdehyde dehydrogenase [K00133; EC 1.2.1.11]
